C5-branched dibasic acid metabolism in Homo sapiens
Subsystem of blankName (saracardoso/Metabolic_Models), a genome-scale metabolic model of Homo sapiens. It holds 8 reactions and 3 genes.

1. MAR08664, EC 4.2.1.56
   (3S)-citramalyl-CoA → H2O + itaconyl-CoA  (mitochondria)
   KEGG R02491; MetaNetX MNXR96733 Closed in the default model.

2. MAR08662, EC 6.2.1.5
   CoA + GTP + itaconate ⇌ GDP + itaconyl-CoA + Pi  (mitochondria)
   Genes: (SUCLG1 and SUCLG2) or (SUCLA2 and SUCLG1)
   KEGG R02405; MetaNetX MNXR100883

3. MAR08663, EC 6.2.1.5
   ADP + itaconyl-CoA + Pi ⇌ ATP + CoA + itaconate  (mitochondria)
   Genes: (SUCLG1 and SUCLG2) or (SUCLA2 and SUCLG1)
   KEGG R02404; MetaNetX MNXR100884

4. MAR08665, EC 4.2.1.56
   (3S)-citramalyl-CoA → H2O + mesaconyl-CoA  (mitochondria)
   MetaNetX MNXR101512 Closed in the default model.

5. MAR08667, EC 6.2.1.5
   ADP + mesaconyl-CoA + Pi ⇌ ATP + CoA + mesaconate  (mitochondria)
   Genes: (SUCLG1 and SUCLG2) or (SUCLA2 and SUCLG1)
   MetaNetX MNXR101452

6. MAR08668, EC 6.2.1.5
   CoA + GTP + mesaconate ⇌ GDP + mesaconyl-CoA + Pi  (mitochondria)
   Genes: (SUCLG1 and SUCLG2) or (SUCLA2 and SUCLG1)
   MetaNetX MNXR101453

7. MAR08669
   H2O + mesaconyl-CoA → acetyl-CoA + pyruvate  (mitochondria)
   MetaNetX MNXR101469 Closed in the default model.

8. MAR08666, EC 4.1.3.25
   (3S)-citramalyl-CoA → acetyl-CoA + pyruvate  (mitochondria)
   Rhea 22613, 22612; KEGG R00237; MetaNetX MNXR96735 Closed in the default model.